CFT073 (PaulineGHG/aucomana): peptidoglycan recycling I
Organism: an organism or community that the file does not name
12 reactions and 16 genes.

- GlcNAc-1,6-anhMurNAc-L-Ala-γ-D-Glu-DAP-D-Ala + H2O => N-acetyl-β-D-glucosamine-1,6-anhydro-N-acetyl-β-D-muramate + L-alanyl-γ-D-glutamyl-meso-2,6-diaminopimeloyl-D-alanine in the cytosol. N-acetylmuramoyl-L-alanine amidase amiC precursor, encoded by (c5253) or (c0129) or (c2969) or (c3411) or (c1000).
- N-acetyl-β-D-glucosamine-1,6-anhydro-N-acetyl-β-D-muramate + H2O => N-acetyl-β-D-glucosamine + 1,6-anhydro-N-acetyl-β-muramate in the cytosol. Beta-hexosaminidase, encoded by c1380.
- 1,6-anhydro-N-acetyl-β-muramate + ATP + H2O => H+ + N-acetyl-D-muramate 6-phosphate + ADP in the cytosol. ATP:1,6-anhydro-N-acetyl-beta-muramate 6-phosphotransferase, encoded by c2032.
- N-acetyl-D-muramate 6-phosphate + H2O <=> N-acetyl-D-glucosamine 6-phosphate + (R)-lactate in the cytosol. MurNAc-6-P etherase, encoded by c2961.
- N-acetyl-D-glucosamine 6-phosphate + H2O => D-glucosamine 6-phosphate + acetate in the cytosol. N-acetylglucosamine-6-phosphate deacetylase, encoded by (c0752) or (c3892).
- D-glucosamine 6-phosphate <=> α-D-glucosamine 1-phosphate in the cytosol. D-Glucosamine 1-phosphate 1,6-phosphomutase, encoded by c3932.
- acetyl-CoA + α-D-glucosamine 1-phosphate => N-acetyl-α-D-glucosamine 1-phosphate + CoA + H+ in the cytosol. Acetyl-CoA:D-glucosamine-1-phosphate N-acetyltransferase, encoded by c4655.
- UTP + H+ + N-acetyl-α-D-glucosamine 1-phosphate => UDP-N-acetyl-α-D-glucosamine + diphosphate in the cytosol. UTP:N-acetyl-alpha-D-glucosamine-1-phosphate uridylyltransferase, encoded by c4655.
- UDP-N-acetyl-α-D-glucosamine + phosphoenolpyruvate => UDP-N-acetyl-α-D-glucosamine-enolpyruvate + phosphate in the cytosol. UDP-N-acetylglucosamine 1-carboxyvinyltransferase, encoded by c3947.
- H+ + NADPH + UDP-N-acetyl-α-D-glucosamine-enolpyruvate => NADP+ + UDP-N-acetyl-α-D-muramate in the cytosol. UDP-N-acetylenolpyruvoylglucosamine reductase, encoded by c4931.
- ATP + UDP-N-acetyl-α-D-muramate + L-alanyl-γ-D-glutamyl-meso-diaminopimelate => phosphate + H+ + UDP-N-acetyl-α-D-muramoyl-L-alanyl-γ-D-glutamyl-meso-2,6-diaminopimelate + ADP in the cytosol. UDP-N-acetylmuramate:L-alanyl-gamma-D-glutamyl- meso-diaminopimelate ligase, encoded by c5331.
- L-alanyl-γ-D-glutamyl-meso-2,6-diaminopimeloyl-D-alanine + H2O => L-alanyl-γ-D-glutamyl-meso-diaminopimelate + D-alanine in the cytosol. Muramoyltetrapeptide carboxypeptidase, encoded by c1641.

Genes: c4655, c3932, c0752, c3892, c5331, c2032, c2961, c5253, c0129, c2969, c3411, c1000, c1380, c1641, c3947, c4931